Transport in an organism or community that the file does not name
Subsystem of 947_or_mb1_mdr_rdr_dp_mb2_lib_bz_fix (JorgeAEP/JorgeEspejel_MasterThesis), a genome-scale metabolic model of an organism or community that the file does not name. It holds 106 reactions and 48 genes.
The model file names no subsystems; reactions are grouped by the subsystem or pathway that their identifiers have in BiGG, VMH, KEGG or MetaCyc, so a group may be only a fragment of its pathway.

1. 3GMP transport via diffusion (extracellular to cytoplasm) (3GMPtex_1)
   Guanosine 3 phosphate [extracellular space] ⇌ Guanosine 3 phosphate [cytosol]

2. 5-Dehydro-D-gluconate transport (transport mechanism unknown - evidence from biolog data) (5DGLCN_Et)
   5-Dehydro-D-gluconate [extracellular space] ⇌ 5-Dehydro-D-gluconate [cytosol]

3. 6 Phospho D gluconate transport inout via proton symport (6PGCt6)
   6-Phospho-D-gluconate [extracellular space] + H+ [extracellular space] ⇌ 6-Phospho-D-gluconate [cytosol] + H+ [cytosol]

4. N-Acetyl-D-glucosamine transport via PEP:Pyr PTS (ACGApts)
   N-Acetyl-D-glucosamine [extracellular space] + Phosphoenolpyruvate [cytosol] → N-Acetyl-D-glucosamine 6-phosphate [cytosol] + Pyruvate [cytosol]
   Genes: BCAAOG_01172 or (BCAAOG_02288 and BCAAOG_02517)

5. Galactose transport via PTS (GALpts)
   Phosphoenolpyruvate [cytosol] + D-Galactose [extracellular space] ⇌ Pyruvate [cytosol] + D-Galactose 6-phosphate [cytosol]

6. Acetoin transport via ABC system (ACTNabc)
   R Acetoin [extracellular space] + ATP [cytosol] + H2O [cytosol] → R Acetoin [cytosol] + ADP [cytosol] + H+ [cytosol] + Phosphate [cytosol]
   Genes: BCAAOG_00799

7. Dipeptide transport via ABC system ala-gln (ALAGLNtr)
   Ala-Gln [extracellular space] + ATP [cytosol] + H2O [cytosol] → ADP [cytosol] + Ala-Gln [cytosol] + H+ [cytosol] + Phosphate [cytosol]
   Genes: BCAAOG_00794

8. Dipeptide transport via ABC system ala-gly (ALAGLYtr)
   L-alanylglycine [extracellular space] + ATP [cytosol] + H2O [cytosol] → ADP [cytosol] + L-alanylglycine [cytosol] + H+ [cytosol] + Phosphate [cytosol]
   Genes: BCAAOG_00794

9. Dipeptide transport via ABC system ala-his (ALAHIStr)
   Ala-His [extracellular space] + ATP [cytosol] + H2O [cytosol] → ADP [cytosol] + Ala-His [cytosol] + H+ [cytosol] + Phosphate [cytosol]
   Genes: BCAAOG_00794

10. Dipeptide transport via ABC system ala-leu (ALALEUt)
   Ala-Leu [extracellular space] + ATP [cytosol] + H2O [cytosol] → ADP [cytosol] + Ala-Leu [cytosol] + H+ [cytosol] + Phosphate [cytosol]
   Genes: BCAAOG_00794

11. Dipeptide transport via ABC system ala-thr (ALATHRtr)
   Ala-L-Thr-L [extracellular space] + ATP [cytosol] + H2O [cytosol] → ADP [cytosol] + Ala-L-Thr-L [cytosol] + H+ [cytosol] + Phosphate [cytosol]
   Genes: BCAAOG_00794

12. ARBT6Pt
   Arbutin 6-phosphate [extracellular space] ⇌ Arbutin 6-phosphate [cytosol]

13. Arbutin transport via PEPPyr PTS (ARBTpts)
   Arbutin [extracellular space] + Phosphoenolpyruvate [cytosol] → Arbutin 6-phosphate [cytosol] + Pyruvate [cytosol]
   Genes: BCAAOG_02288

14. L-arabinose transport via ABC system (ARBabc), EC 3.6.3.17
   L-Arabinose [extracellular space] + ATP [cytosol] + H2O [cytosol] → ADP [cytosol] + L-Arabinose [cytosol] + H+ [cytosol] + Phosphate [cytosol]
   Genes: BCAAOG_03450

15. L-arabinose transport via proton symport (ARBt2r)
   L-Arabinose [extracellular space] + H+ [extracellular space] → L-Arabinose [cytosol] + H+ [cytosol]
   Genes: BCAAOG_01054

16. Arsenite transport via diffusion (extracellular to cytoplasm) (ASO3tex_1)
   Arsenite [cytosol] ⇌ Arsenite [extracellular space]

17. L aspartate reversible transport via proton symport (ASPt2r)
   L-Aspartate [extracellular space] + H+ [extracellular space] → L-Aspartate [cytosol] + H+ [cytosol]
   Genes: BCAAOG_03616

18. Cadminum transport out via antiport (CD2t4)
   Cadmium [cytosol] + H+ [extracellular space] + Potassium [extracellular space] → Cadmium [extracellular space] + H+ [cytosol] + Potassium [cytosol]
   Genes: BCAAOG_00859

19. Methanethiol diffusion (CH4St)
   Methanethiol [extracellular space] ⇌ Methanethiol [cytosol]

20. Choline transport via ABC system (CHLabc)
   ATP [cytosol] + Choline [extracellular space] + H2O [cytosol] → ADP [cytosol] + Choline [cytosol] + H+ [cytosol] + Phosphate [cytosol]
   Genes: BCAAOG_01915 or (BCAAOG_01914 and BCAAOG_01915)

21. Citrate transport in via Ca complex (CITt14)
   Calcium [extracellular space] + Citrate [extracellular space] + H+ [extracellular space] → Calcium [cytosol] + Citrate [cytosol] + H+ [cytosol]

22. Cobalt transport via ABC system (COabc)
   ATP [cytosol] + Co2+ [extracellular space] + H2O [cytosol] → ADP [cytosol] + Co2+ [cytosol] + H+ [cytosol] + Phosphate [cytosol]
   Genes: BCAAOG_03233

23. L-carnitine transport via ABC system (CRNabc)
   ATP [cytosol] + L-Carnitine [extracellular space] + H2O [cytosol] → ADP [cytosol] + L-Carnitine [cytosol] + H+ [cytosol] + Phosphate [cytosol]
   Genes: BCAAOG_01915

24. Chromate transport out via proton antiport (CRO4t3)
   Chromate [cytosol] + H+ [extracellular space] → Chromate [extracellular space] + H+ [cytosol]

25. Cytosine transport in via proton symport (CSNt2)
   Cytosine [extracellular space] + H+ [extracellular space] → Cytosine [cytosol] + H+ [cytosol]
   Genes: BCAAOG_03427

26. Cytidine transport in via proton symport (CYTDt2)
   Cytidine [extracellular space] + H+ [extracellular space] → Cytidine [cytosol] + H+ [cytosol]
   Genes: BCAAOG_02306

27. Major Facilitator(MFS) TCDB:2.A.1.14.6 (Clt)
   Chloride [extracellular space] ⇌ Chloride [cytosol]

28. Copper export via ATPase (Cut1), EC 3.6.3.4
   ATP [cytosol] + Copper [cytosol] + H2O [cytosol] → ADP [cytosol] + Copper [extracellular space] + H+ [cytosol] + Phosphate [cytosol]
   Genes: BCAAOG_00987 or BCAAOG_01265

29. Dextrin transport in via proton symport (DEXTRINt2)
   Dextrin [extracellular space] + H+ [extracellular space] → Dextrin [cytosol] + H+ [cytosol]

30. Dipeptide transport via ABC system  ala asp (DIPEPabc1)
   Ala L asp L [extracellular space] + ATP [cytosol] + H2O [cytosol] → ADP [cytosol] + Ala L asp L [cytosol] + H+ [cytosol] + Phosphate [cytosol]
   Genes: BCAAOG_00794

31. Dipeptide transport via ABC system  gly glu (DIPEPabc10)
   ATP [cytosol] + Gly glu L [extracellular space] + H2O [cytosol] → ADP [cytosol] + Gly glu L [cytosol] + H+ [cytosol] + Phosphate [cytosol]
   Genes: BCAAOG_00794

32. Dipeptide transport via ABC system  met ala (DIPEPabc12)
   ATP [cytosol] + H2O [cytosol] + Met L ala L C8H16N2O3S [extracellular space] → ADP [cytosol] + H+ [cytosol] + Met L ala L C8H16N2O3S [cytosol] + Phosphate [cytosol]
   Genes: BCAAOG_00794

33. Dipeptide transport via ABC system  gly asp (DIPEPabc13)
   ATP [cytosol] + Gly asp L [extracellular space] + H2O [cytosol] → ADP [cytosol] + Gly asp L [cytosol] + H+ [cytosol] + Phosphate [cytosol]
   Genes: BCAAOG_00794

34. Dipeptide transport via ABC system  gly pro L (DIPEPabc14)
   ATP [cytosol] + Gly pro L C7H12N2O3 [extracellular space] + H2O [cytosol] → ADP [cytosol] + Gly pro L C7H12N2O3 [cytosol] + H+ [cytosol] + Phosphate [cytosol]
   Genes: BCAAOG_00794

35. Dipeptide transport via ABC system  cgly (DIPEPabc15)
   ATP [cytosol] + Cys Gly [extracellular space] + H2O [cytosol] → ADP [cytosol] + Cys Gly [cytosol] + H+ [cytosol] + Phosphate [cytosol]
   Genes: BCAAOG_00794

36. Dipeptide transport via ABC system  ala glu (DIPEPabc3)
   Ala L glu L [extracellular space] + ATP [cytosol] + H2O [cytosol] → ADP [cytosol] + Ala L glu L [cytosol] + H+ [cytosol] + Phosphate [cytosol]
   Genes: BCAAOG_00794

37. Dipeptide transport via ABC system  gly asn (DIPEPabc8)
   ATP [cytosol] + Gly asn L [extracellular space] + H2O [cytosol] → ADP [cytosol] + Gly asn L [cytosol] + H+ [cytosol] + Phosphate [cytosol]
   Genes: BCAAOG_00794

38. 5-Deoxy-D-ribose transport by diffusion (DRIBtex_1)
   5'-deoxyribose [cytosol] → 5'-deoxyribose [extracellular space]

39. S-methyl-5-thio-D-ribose 1-phosphate transport via diffusion (DRU1Ptex)
   5-Methylthio-5-deoxy-D-ribulose 1-phosphate [cytosol] → 5-Methylthio-5-deoxy-D-ribulose 1-phosphate [extracellular space]

40. Iron (II) transport via ABC system (FE2abc)
   ATP [cytosol] + Fe2+ [extracellular space] + H2O [cytosol] → ADP [cytosol] + Fe2+ [cytosol] + H+ [cytosol] + Phosphate [cytosol]
   Genes: BCAAOG_01573 or BCAAOG_03114

41. D-fructose transport via PEP:Pyr PTS (FRUpts)
   D-Fructose [extracellular space] + Phosphoenolpyruvate [cytosol] → D-Fructose 1-phosphate [cytosol] + Pyruvate [cytosol]
   Genes: BCAAOG_01714 or BCAAOG_02518 or (BCAAOG_02288 and BCAAOG_02517) or (BCAAOG_01714 and BCAAOG_02288 and BCAAOG_02517)

42. D-fructose transport in via proton symport (periplasm) (FRUt3)
   D-Fructose [periplasm] + H+ [periplasm] → D-Fructose [cytosol] + H+ [cytosol]
   Genes: BCAAOG_02148

43. D-galactonate transport via proton symport, reversible (GALCTNt2r)
   D-Galactonate [extracellular space] + H+ [extracellular space] → D-Galactonate [cytosol] + H+ [cytosol]
   Genes: BCAAOG_03276

44. Galactitol transport via PEP:Pyr PTS (GALTpts)
   Galactitol [extracellular space] + Phosphoenolpyruvate [cytosol] → Galactitol 1-phosphate [cytosol] + Pyruvate [cytosol]
   Genes: BCAAOG_02288 and BCAAOG_02517

45. D-galacturonate transport via proton symport, reversible (GALURt2r)
   D-Galacturonate [extracellular space] + H+ [extracellular space] → D-Galacturonate [cytosol] + H+ [cytosol]
   Genes: BCAAOG_01204

46. D galactose transport in via proton symport (GALt2)
   D-Galactose [extracellular space] + H+ [extracellular space] → D-Galactose [cytosol] + H+ [cytosol]
   Genes: BCAAOG_03001

47. D-glucuronate transport via proton symport, reversible (GLCURt2r)
   D-Glucuronate [extracellular space] + H+ [extracellular space] → D-Glucuronate [cytosol] + H+ [cytosol]
   Genes: BCAAOG_01030 or BCAAOG_01204

48. D-glucose transport via ABC system (GLCabc), EC 3.6.3.17
   ATP [cytosol] + D-Glucose [extracellular space] + H2O [cytosol] → ADP [cytosol] + D-Glucose [cytosol] + H+ [cytosol] + Phosphate [cytosol]
   Genes: BCAAOG_03451 or BCAAOG_03452 or (BCAAOG_03450 and BCAAOG_03451 and BCAAOG_03452)

49. D-glucose transport via PEP:Pyr PTS (GLCpts)
   D-Glucose [extracellular space] + Phosphoenolpyruvate [cytosol] → D-Glucose 6-phosphate [cytosol] + Pyruvate [cytosol]
   Genes: BCAAOG_02288 and BCAAOG_02517

50. L-glutamine transport via ABC system (GLNabc), EC 3.6.3.21
   ATP [cytosol] + L-Glutamine [extracellular space] + H2O [cytosol] → ADP [cytosol] + L-Glutamine [cytosol] + H+ [cytosol] + Phosphate [cytosol]
   Genes: BCAAOG_01008

51. Glucan transport via ATP transporter (GLUCAN2abc)
   ATP [cytosol] + Beta-1,3/1,4-glucan (Barley, n=6, Glc beta1->3,4 Glc) [extracellular space] + H2O [cytosol] → ADP [cytosol] + Beta-1,3/1,4-glucan (Barley, n=6, Glc beta1->3,4 Glc) [cytosol] + H+ [cytosol] + Phosphate [cytosol]

52. Glucan transport via ATP transporter (GLUCANabc)
   ATP [cytosol] + Beta-1,3/1,4-glucan (Barley, n=4, Glc beta1->3,4 Glc) [extracellular space] + H2O [cytosol] → ADP [cytosol] + Beta-1,3/1,4-glucan (Barley, n=4, Glc beta1->3,4 Glc) [cytosol] + H+ [cytosol] + Phosphate [cytosol]

53. L glutamate transport via proton symport  reversible (GLUt2r)
   L-Glutamate [extracellular space] + H+ [extracellular space] → L-Glutamate [cytosol] + H+ [cytosol]
   Genes: BCAAOG_00590 or BCAAOG_03616

54. Na+/glutamate symport (GLUt4)
   L-Glutamate [extracellular space] + Sodium [extracellular space] → L-Glutamate [cytosol] + Sodium [cytosol]
   Genes: BCAAOG_03616

55. Glycine betaine transport via ABC system (GLYBabc)
   ATP [cytosol] + Glycine betaine [extracellular space] + H2O [cytosol] → ADP [cytosol] + Glycine betaine [cytosol] + H+ [cytosol] + Phosphate [cytosol]
   Genes: BCAAOG_01915 or (BCAAOG_01914 and BCAAOG_01915)

56. Gly-Cys ABC transporters (GLYCYSabc)
   ATP [cytosol] + Gly-Cys [extracellular space] + H2O [cytosol] → ADP [cytosol] + Gly-Cys [cytosol] + Phosphate [cytosol] + H+ [cytosol]
   Genes: BCAAOG_00794

57. Dipeptide transport via ABC system gly-gln (GLYGLNtr)
   ATP [cytosol] + Gly-Gln [extracellular space] + H2O [cytosol] → ADP [cytosol] + Gly-Gln [cytosol] + H+ [cytosol] + Phosphate [cytosol]
   Genes: BCAAOG_00794

58. Tripeptide transport (GLYGLYGLNtr)
   ATP [cytosol] + Glycine-glycine-glutamine tripeptide [extracellular space] + H2O [cytosol] → ADP [cytosol] + Glycine-glycine-glutamine tripeptide [cytosol] + H+ [cytosol] + Phosphate [cytosol]
   Genes: BCAAOG_00794

59. Gly-Leu ABC transporters (GLYLEUtr)
   ATP [cytosol] + Gly-Leu [extracellular space] + H2O [cytosol] → ADP [cytosol] + Gly-Leu [cytosol] + Phosphate [cytosol] + H+ [cytosol]
   Genes: BCAAOG_00794

60. Dipeptide transport via ABC system gly-met (GLYMETtr)
   ATP [cytosol] + Gly-Met [extracellular space] + H2O [cytosol] → ADP [cytosol] + Gly-Met [cytosol] + H+ [cytosol] + Phosphate [cytosol]
   Genes: BCAAOG_00794

61. Gly-Phe ABC transporters (GLYPHEtr)
   ATP [cytosol] + Gly-Phe [extracellular space] + H2O [cytosol] → ADP [cytosol] + Gly-Phe [cytosol] + Phosphate [cytosol] + H+ [cytosol]
   Genes: BCAAOG_00794

62. Gly-Try ABC transporters (GLYTYRabc)
   ATP [cytosol] + Gly-Tyr [extracellular space] + H2O [cytosol] → ADP [cytosol] + Gly-Tyr [cytosol] + Phosphate [cytosol] + H+ [cytosol]
   Genes: BCAAOG_00794

63. H2s transport (diffusion) (H2St1)
   Hydrogen sulfide [cytosol] ⇌ Hydrogen sulfide [extracellular space]
   Genes: none (spontaneous)

64. Hydrogen transport (H2td)
   Hydrogen [cytosol] ⇌ Hydrogen [extracellular space]

65. Heme transport via ABC system (HEMEti), EC 3.6.3.41
   ATP [cytosol] + H2O [cytosol] + Protoheme [extracellular space] → ADP [cytosol] + H+ [cytosol] + Protoheme [cytosol] + Phosphate [cytosol]
   Genes: BCAAOG_01911

66. Ydroxyphenylacetate transport in via proton symporter (HPACt2r)
   4-Hydroxyphenylacetate [extracellular space] + H+ [extracellular space] → 4-Hydroxyphenylacetate [cytosol] + H+ [cytosol]
   Genes: BCAAOG_00286

67. Myo-Inositol transport (transport mechanism unknown - evidence from biolog data) (INOST_Et)
   Myo-Inositol [extracellular space] ⇌ Myo-Inositol [cytosol]

68. Inositol transport in via ABC transport (INSTabc)
   ATP [cytosol] + H2O [cytosol] + Myo-Inositol [extracellular space] → ADP [cytosol] + H+ [cytosol] + Myo-Inositol [cytosol] + Phosphate [cytosol]
   Genes: BCAAOG_01849

69. Potassium ABC transporter (Kabc), EC 3.6.3.10, 3.6.3.12
   ATP [cytosol] + H2O [cytosol] + Potassium [extracellular space] → ADP [cytosol] + H+ [cytosol] + Potassium [cytosol] + Phosphate [cytosol]
   Genes: BCAAOG_01230 or (BCAAOG_01229 and BCAAOG_01230 and BCAAOG_01231)

70. Lactose transport via ABC system (import) (LCTSabc)
   ATP [cytosol] + H2O [cytosol] + Lactose [extracellular space] → ADP [cytosol] + H+ [cytosol] + Lactose [cytosol] + Phosphate [cytosol]
   Genes: BCAAOG_03451 or (BCAAOG_03450 and BCAAOG_03451)

71. L-leucine transport in via sodium symport (LEUt4rpp)
   L-Leucine [periplasm] + Sodium [periplasm] ⇌ L-Leucine [cytosol] + Sodium [cytosol]

72. Laminoribiose transport via ABC-transporter (LMN2abc)
   ATP [cytosol] + H2O [cytosol] + Laminaribiose [extracellular space] → ADP [cytosol] + H+ [cytosol] + Laminaribiose [cytosol] + Phosphate [cytosol]

73. Tripeptide transport (LYSGLUGLYtr)
   ATP [cytosol] + H2O [cytosol] + Lysine-glutamine-glycine tripeptide [extracellular space] → ADP [cytosol] + H+ [cytosol] + Lysine-glutamine-glycine tripeptide [cytosol] + Phosphate [cytosol]
   Genes: BCAAOG_00794

74. MALTHPabc
   ATP [cytosol] + H2O [cytosol] + Maltoheptaose [extracellular space] → ADP [cytosol] + H+ [cytosol] + Maltoheptaose [cytosol] + Phosphate [cytosol]
   Genes: BCAAOG_03452

75. Maltohexaose transport via ABC system (MALTHXabc)
   ATP [cytosol] + H2O [cytosol] + Maltohexaose [extracellular space] → ADP [cytosol] + H+ [cytosol] + Maltohexaose [cytosol] + Phosphate [cytosol]
   Genes: BCAAOG_03452

76. Maltotriose transport via ABC system (MALTTRabc), EC 3.6.3
   ATP [cytosol] + H2O [cytosol] + Maltotriose [extracellular space] → ADP [cytosol] + H+ [cytosol] + Maltotriose [cytosol] + Phosphate [cytosol]
   Genes: BCAAOG_03452

77. Maltose transport via ABC system (MALTabc), EC 3.6.3.19
   ATP [cytosol] + H2O [cytosol] + Maltose [extracellular space] → ADP [cytosol] + H+ [cytosol] + Maltose [cytosol] + Phosphate [cytosol]
   Genes: BCAAOG_03451 or BCAAOG_03452 or (BCAAOG_03450 and BCAAOG_03451 and BCAAOG_03452)

78. D-mannose transport via PEP:Pyr PTS (MANpts)
   D-Mannose [extracellular space] + Phosphoenolpyruvate [cytosol] → D-Mannose 6-phosphate [cytosol] + Pyruvate [cytosol]
   Genes: BCAAOG_01714 or BCAAOG_02518 or (BCAAOG_02288 and BCAAOG_02517)

79. Melibiose transport (transport mechanism unknown - evidence from biolog data) (MELIB_Et)
   Melibiose [extracellular space] ⇌ Melibiose [cytosol]

80. D-methionine transport via ABC system (METDabc)
   ATP [cytosol] + H2O [cytosol] + D-Methionine [extracellular space] → ADP [cytosol] + H+ [cytosol] + D-Methionine [cytosol] + Phosphate [cytosol]
   Genes: BCAAOG_01566

81. Magnesium transport in/out via permease (no H+) (MGt5)
   Magnesium [cytosol] ⇌ Magnesium [extracellular space]
   Genes: BCAAOG_01367 or BCAAOG_01598

82. Mannitol transport via PEP:Pyr PTS (MNLpts)
   D-Mannitol [extracellular space] + Phosphoenolpyruvate [cytosol] → D-Mannitol 1-phosphate [cytosol] + Pyruvate [cytosol]
   Genes: BCAAOG_02288 and BCAAOG_02517

83. Manganese transport via ABC system (MNabc), EC 3.6.3.35
   ATP [cytosol] + H2O [cytosol] + Manganese [extracellular space] → ADP [cytosol] + H+ [cytosol] + Manganese [cytosol] + Phosphate [cytosol]
   Genes: BCAAOG_03033

84. Phosphate transport via ABC system (PIabc), EC 3.6.3.27
   ATP [cytosol] + H2O [cytosol] + Phosphate [extracellular space] → ADP [cytosol] + H+ [cytosol] + 2 Phosphate [cytosol]
   Genes: BCAAOG_02775 or (BCAAOG_02775 and BCAAOG_02776 and BCAAOG_02777)

85. Propanoyl phosphate transport (transport mechanism unknown - evidence from biolog data) (PPAP_Et)
   Propanoyl phosphate [extracellular space] ⇌ Propanoyl phosphate [cytosol]

86. Quinate transport (transport mechanism unknown - evidence from biolog data) (QUIN_Et)
   Quinate [extracellular space] ⇌ Quinate [cytosol]

87. Tripeptide transport (SERGLUGLNtr)
   ATP [cytosol] + H2O [cytosol] + Serine-glutamine-glycine tripeptide [extracellular space] → ADP [cytosol] + H+ [cytosol] + Phosphate [cytosol] + Serine-glutamine-glycine tripeptide [cytosol]
   Genes: BCAAOG_00794

88. SKMt2
   H+ [extracellular space] + Shikimate [extracellular space] → H+ [cytosol] + Shikimate [cytosol]
   Genes: BCAAOG_03368

89. Siderophore Mediated Iron Acquisition: Staphyloferrin B transport via ABC (SMIA2abc)
   ATP [cytosol] + H2O [cytosol] + Iron bound extracellular staphyloferrin A [extracellular space] → ADP [cytosol] + Iron (Fe3+) [cytosol] + H+ [cytosol] + Phosphate [cytosol] + Staphyloferrin A [cytosol]
   Genes: BCAAOG_03114

90. Siderophore Mediated Iron Acquisition: Staphyloferrin A export (SMIA1Eabc)
   ATP [cytosol] + H2O [cytosol] + Staphyloferrin A [cytosol] → ADP [cytosol] + H+ [cytosol] + Phosphate [cytosol] + Staphyloferrin A [extracellular space]
   Genes: BCAAOG_03114

91. STFRNAt
   Staphyloferrin A [cytosol] → Staphyloferrin A [extracellular space]
   Genes: BCAAOG_03299

92. Sulfate transport in via proton symport (SO4t2)
   H+ [extracellular space] + Sulfate [extracellular space] → H+ [cytosol] + Sulfate [cytosol]
   Genes: BCAAOG_00616 or BCAAOG_00846

93. Sucrose transport via PEP:Pyr PTS (SUCpts)
   Phosphoenolpyruvate [cytosol] + Sucrose [extracellular space] → Pyruvate [cytosol] + Sucrose 6-phosphate [cytosol]
   Genes: BCAAOG_02288 and BCAAOG_02517

94. Sulfate transport via ABC system (SULabc), EC 3.6.3.25
   ATP [cytosol] + H2O [cytosol] + Sulfate [extracellular space] → ADP [cytosol] + H+ [cytosol] + Phosphate [cytosol] + Sulfate [cytosol]
   Genes: BCAAOG_01915 or BCAAOG_02347

95. Sulfur diffusion (St)
   Sulfur [extracellular space] ⇌ Sulfur [cytosol]
   Genes: none (spontaneous)

96. Thymidine transport in via proton symport (THMDt2)
   H+ [extracellular space] + Thymidine [extracellular space] → H+ [cytosol] + Thymidine [cytosol]
   Genes: BCAAOG_02306

97. Trehalose  transport via ABC system (TREabc)
   ATP [cytosol] + H2O [cytosol] + Trehalose [extracellular space] → ADP [cytosol] + H+ [cytosol] + Phosphate [cytosol] + Trehalose [cytosol]
   Genes: BCAAOG_03452

98. Trehalose transport via PEP:Pyr PTS (TREpts), EC 2.7.1.69
   Phosphoenolpyruvate [cytosol] + Trehalose [extracellular space] → Pyruvate [cytosol] + Alpha,alpha'-Trehalose 6-phosphate [cytosol]
   Genes: BCAAOG_02288 and BCAAOG_02517

99. Thiosulfate transport via ABC system (TSULabc), EC 3.6.3.25
   ATP [cytosol] + H2O [cytosol] + Thiosulfate [extracellular space] → ADP [cytosol] + H+ [cytosol] + Phosphate [cytosol] + Thiosulfate [cytosol]
   Genes: BCAAOG_01915

100. Xylotriose ABC transport (XYL3abc)
   ATP [cytosol] + H2O [cytosol] + Xylotriose [extracellular space] → ADP [cytosol] + H+ [cytosol] + Phosphate [cytosol] + Xylotriose [cytosol]

101. Oligo-xylan ABC transport (XYLANabc)
   ATP [cytosol] + H2O [cytosol] + Xylan (4 backbone units, 1 glcur side chain) [extracellular space] → ADP [cytosol] + H+ [cytosol] + Phosphate [cytosol] + Xylan (4 backbone units, 1 glcur side chain) [cytosol]

102. Xylobiose ABC transport (XYLBabc)
   ATP [cytosol] + H2O [cytosol] + Xylobiose [extracellular space] → ADP [cytosol] + H+ [cytosol] + Phosphate [cytosol] + Xylobiose [cytosol]

103. D-ribose transport via ABC system (RIBabc), EC 3.6.3.17
   ATP [cytosol] + H2O [cytosol] + D-Ribose [extracellular space] → ADP [cytosol] + H+ [cytosol] + Phosphate [cytosol] + D-Ribose [cytosol]
   Genes: BCAAOG_02242 or BCAAOG_03451 or BCAAOG_03452 or (BCAAOG_03450 and BCAAOG_03451 and BCAAOG_03452)

104. D ribose transport out via ABC system (RIBabc1)
   ATP [cytosol] + H2O [cytosol] + D-Ribose [cytosol] → ADP [cytosol] + H+ [cytosol] + Phosphate [cytosol] + D-Ribose [extracellular space]
   Genes: BCAAOG_02242

105. Zinc transport out via antiport (ZN2t4)
   H+ [extracellular space] + Potassium [extracellular space] + Zinc [cytosol] → H+ [cytosol] + Potassium [cytosol] + Zinc [extracellular space]
   Genes: BCAAOG_00859

106. Zinc transport via ABC system (ZNabc), EC 3.6.3.5
   ATP [cytosol] + H2O [cytosol] + Zinc [extracellular space] → ADP [cytosol] + H+ [cytosol] + Phosphate [cytosol] + Zinc [cytosol]
   Genes: BCAAOG_02347

Genes: BCAAOG_01172, BCAAOG_02288, BCAAOG_02517, BCAAOG_00799, BCAAOG_00794, BCAAOG_03450, BCAAOG_01054, BCAAOG_03616, BCAAOG_00859, BCAAOG_01915, BCAAOG_01914, BCAAOG_03233, BCAAOG_03427, BCAAOG_02306, BCAAOG_00987, BCAAOG_01265, BCAAOG_01573, BCAAOG_03114, BCAAOG_01714, BCAAOG_02518, BCAAOG_02148, BCAAOG_03276, BCAAOG_01204, BCAAOG_03001, BCAAOG_01030, BCAAOG_03451, BCAAOG_03452, BCAAOG_01008, BCAAOG_00590, BCAAOG_01911, BCAAOG_00286, BCAAOG_01849, BCAAOG_01230, BCAAOG_01229, BCAAOG_01231, BCAAOG_01566, BCAAOG_01367, BCAAOG_01598, BCAAOG_03033, BCAAOG_02775, BCAAOG_02776, BCAAOG_02777, BCAAOG_02242, BCAAOG_03368, BCAAOG_00616, BCAAOG_00846, BCAAOG_03299, BCAAOG_02347